Phosphate and sulfur in an organism or community that the file does not name
Subsystem of lane821s003035_bin.1.p (franciscozorrilla/soil_auxo), a genome-scale metabolic model of an organism or community that the file does not name. It holds 8 reactions and 2 genes.
The model file names no subsystems; reactions are grouped by the subsystem or pathway that their identifiers have in BiGG, VMH, KEGG or MetaCyc, so a group may be only a fragment of its pathway.

1. FMN dependent monooxygenase  ethanesulfonate
   Ethanesulfonate + Flavin mononucleotide reduced C17H21N4O9P + O2 -> Acetaldehyde + FMN C17H19N4O9P + H2O + H+ + Sulfite  (cytosol)
   Genes: NODE_2_length_1068997_cov_945_179723_218

2. Sulfite reductase  NADPH2, EC 1.8.1.2
   3 H2O + Hydrogen sulfide + 3 NADP+ <-> 5 H+ + 3 NADPH + Sulfite  (cytosol)
   Genes: NODE_9_length_121023_cov_780_140683_34

3. FMN dependent monooxygenase  butanesulfonate
   Butanesulfonate + Flavin mononucleotide reduced C17H21N4O9P + O2 -> Butanal + FMN C17H19N4O9P + H2O + H+ + Sulfite  (cytosol)
   Genes: NODE_2_length_1068997_cov_945_179723_218

4. FMN dependent monooxygenase  hexanesulfonate
   Flavin mononucleotide reduced C17H21N4O9P + Hexanesulfonate + O2 -> FMN C17H19N4O9P + H2O + H+ + Hexanal + Sulfite  (cytosol)
   Genes: NODE_2_length_1068997_cov_945_179723_218

5. FMN dependent monooxygenase  taurine
   Flavin mononucleotide reduced C17H21N4O9P + O2 + Taurine -> Aminoacetaldehyde C2H5NO + FMN C17H19N4O9P + H2O + H+ + Sulfite  (cytosol)
   Genes: NODE_2_length_1068997_cov_945_179723_218

6. FMN dependent monooxygenase  sulfoacetate
   Flavin mononucleotide reduced C17H21N4O9P + O2 + Sulfoacetate -> FMN C17H19N4O9P + Glyoxylate + H2O + H+ + Sulfite  (cytosol)
   Genes: NODE_2_length_1068997_cov_945_179723_218

7. FMN dependent monooxygenase  isethionate
   Flavin mononucleotide reduced C17H21N4O9P + Isethionate + O2 -> FMN C17H19N4O9P + Glycolaldehyde + H2O + H+ + Sulfite  (cytosol)
   Genes: NODE_2_length_1068997_cov_945_179723_218

8. FmnRD dependent monooxygenase  methanesulfonate
   Flavin mononucleotide reduced C17H21N4O9P + Methanesulfonate + O2 -> Formaldehyde + FMN C17H19N4O9P + H2O + H+ + Sulfite  (cytosol)
   Genes: NODE_2_length_1068997_cov_945_179723_218

Genes: NODE_2_length_1068997_cov_945_179723_218, NODE_9_length_121023_cov_780_140683_34